One subsystem of AGORA2 Staphylococcus aureus M1060, a genome-scale metabolic model of Staphylococcus aureus M1060, version 2.01: 24 reactions and 12 genes.

reaction | equation | compartment | EC | gene rule | PMID
Hydroxybenzoate octaprenyltransferase | 4-hydroxybenzoate + all-trans-Octaprenyl diphosphate -> 3-Octaprenyl-4-hydroxybenzoate + Diphosphate | cytosol | 2.5.1.39 | - | -
Octaprenyl-hydroxybenzoate decarboxylase | 3-Octaprenyl-4-hydroxybenzoate + H+ -> 2-Octaprenylphenol + CO2 | cytosol | 4.1.1.- | - | -
2-Octaprenylphenol hydroxylase (anaerobic) | 2-Octaprenylphenol + 2 ATP + 3 H2O + NAD+ -> 2-Octaprenyl-6-hydroxyphenol + 2 ADP + 3 H+ + NADH + 2 phosphate | cytosol | - | - | -
2-octaprenyl-6-hydroxyphenol methylase | 2-Octaprenyl-6-hydroxyphenol + S-Adenosyl-L-methionine -> 2-Octaprenyl-6-methoxyphenol + S-Adenosyl-L-homocysteine + H+ | cytosol | 2.1.1.222, 2.1.1.64 | - | -
2-octaprenyl-6-methoxyphenol hydroxylase (anaerobic) | 2-Octaprenyl-6-methoxyphenol + 2 ATP + 3 H2O + NAD+ -> 2-Octaprenyl-6-methoxy-1,4-benzoquinol + 2 ADP + 3 H+ + NADH + 2 phosphate | cytosol | 1.14.13.- | - | -
2-Octaprenyl-6-methoxy-benzoquinol methylase | 2-Octaprenyl-6-methoxy-1,4-benzoquinol + S-Adenosyl-L-methionine -> 2-Octaprenyl-3-methyl-6-methoxy- 1,4-benzoquinol + S-Adenosyl-L-homocysteine + H+ | cytosol | 2.1.1.201 | - | -
2-Octaprenyl-3-methyl-6-methoxy-1,4-benzoquinol hydroxylase (anaerobic) | 2-Octaprenyl-3-methyl-6-methoxy- 1,4-benzoquinol + 2 ATP + 3 H2O + NAD+ -> 2-Octaprenyl-3-methyl-5-hydroxy-6-methoxy-1,4-benzoquinol + 2 ADP + 3 H+ + NADH + 2 phosphate | cytosol | 1.14.13.- | - | -
3-Dimethylubiquinonol 3-methyltransferase | 2-Octaprenyl-3-methyl-5-hydroxy-6-methoxy-1,4-benzoquinol + S-Adenosyl-L-methionine -> S-Adenosyl-L-homocysteine + H+ + Ubiquinol-8 | cytosol | 2.1.1.64 | - | -
S-adenosylmethione,2-demthylmenaquinone methyltransferase (menaquinone 7) | S-Adenosyl-L-homocysteine + Menaquinol 7 + NADP+ -> 2-Demethylmenaquinone 7 + S-Adenosyl-L-methionine + NADPH | cytosol | - | - | -
1,4-dihydroxy-2-naphthoate polyprenyltransferase | 2-Demethylmenaquinone 7 + CO2 + NADH + Diphosphate -> 1,4-Dihydroxy-2-naphthoate + all-trans-Heptaprenyl diphosphate + NAD+ | cytosol | 2.5.1.74 | - | -
1,4-dihydroxy-2-naphthoate octaprenyltransferase | 1,4-Dihydroxy-2-naphthoate + all-trans-Octaprenyl diphosphate -> 2-Demethylmenaquinone 8 + CO2 + H+ + Diphosphate | cytosol | - | 1303782.3.1655.peg | -
S-adenosylmethione:2-demthylmenaquinone methyltransferase (menaquinone 8) | 2-Demethylmenaquinone 8 + S-Adenosyl-L-methionine <-> S-Adenosyl-L-homocysteine + H+ + Menaquinone 8 | cytosol | - | 1303782.3.935.peg or 1303782.3.2087.peg | -
1,4-dihydroxy-2-naphthoate octaprenyltransferase | 1,4-Dihydroxy-2-naphthoate + H+ + all-trans-Octaprenyl diphosphate -> 2-Demethylmenaquinol 8 + CO2 + Diphosphate | cytosol | 2.5.1.74 | - | -
S-adenosylmethione:2-demthylmenaquinole methyltransferase (menaquinone 8) | 2-Demethylmenaquinol 8 + S-Adenosyl-L-methionine -> S-Adenosyl-L-homocysteine + H+ + Menaquinol 8 | cytosol | 2.1.1.163 | - | -
2 succinyl 6 hydroxy 2 4 cyclohexadiene 1 carboxylate synthase | 2-Oxoglutarate + H+ + Isochorismate <-> 2-Succinyl-6-hydroxy-2,4-cyclohexadiene-1-carboxylate + CO2 + Pyruvate | cytosol | 4.2.99.20, 2.2.1.9 | - | -
O-succinylbenzoate-CoA synthase | 2-Succinyl-6-hydroxy-2,4-cyclohexadiene-1-carboxylate -> H2O + o-Succinylbenzoate | cytosol | 4.2.1.- | 1303782.3.2459.peg | -
o-succinylbenzoate-CoA ligase | ATP + CoA + o-Succinylbenzoate -> AMP + Diphosphate + O-Succinylbenzoyl-CoA | cytosol | 6.2.1.26 | 1303782.3.2460.peg | -
1,4-dihydroxy-2-naphthoyl-CoA synthase | H+ + O-Succinylbenzoyl-CoA -> 1,4-Dihydroxy-2-naphthoyl-CoA + H2O | cytosol | - | I891_RS12385 | -
1,4-dihydroxy-2-naphthoyl-CoA hydrolase | 1,4-Dihydroxy-2-naphthoyl-CoA + H2O -> CoA + 1,4-Dihydroxy-2-naphthoate + H+ | cytosol | - | 1303782.3.1560.peg | -
naphthoate synthase | O-Succinylbenzoyl-CoA -> CoA + 1,4-Dihydroxy-2-naphthoate | cytosol | 4.1.3.36 | 1303782.3.1659.peg | -
4-hydroxybenzoate:pyruvate ligase, reversible | 4-hydroxybenzoate + Pyruvate <-> chorismate | cytosol | - | - | -
isochorismate synthase | chorismate <-> Isochorismate | cytosol | 5.4.99.6 | 1303782.3.1656.peg | -
2-succinyl-5-enolpyruvyl-6-hydroxy-3-cyclohexene-1-carboxylic-acid synthase | 2-Oxoglutarate + H+ + Isochorismate -> 2-Succinyl-5-enolpyruvyl-6-hydroxy-3-cyclohexene-1-carboxylate + CO2 | cytosol | 2.2.1.9 | 1303782.3.1657.peg | -
2-succinyl-6-hydroxy-2,4-cyclohexadiene-1-carboxylate synthase | 2-Succinyl-5-enolpyruvyl-6-hydroxy-3-cyclohexene-1-carboxylate -> 2-Succinyl-6-hydroxy-2,4-cyclohexadiene-1-carboxylate + Pyruvate | cytosol | 4.2.99.20 | 1303782.3.1658.peg or 1303782.3.1949.peg | -

Genes: 1303782.3.935.peg, 1303782.3.2087.peg, 1303782.3.1655.peg, I891_RS12385, 1303782.3.1656.peg, 1303782.3.1560.peg, 1303782.3.1659.peg, 1303782.3.1657.peg, 1303782.3.1658.peg, 1303782.3.1949.peg, 1303782.3.2460.peg, 1303782.3.2459.peg

Subsystem: Ubiquinone and other terpenoid-quinone biosynthesis